Nostoc-punctiforme (paromita98/RECONSTRUCTION-OF-GENOME-SCALE-METABOLIC-MODEL): coenzyme A biosynthesis II (eukaryotic)
Organism: Nostoc punctiforme
3 reactions and 1 gene.

1. N-[(R)-4'-Phosphopantothenoyl]-L-cysteine carboxy-lyase, EC 4.1.1.36
   H+ + (R)-4'-Phosphopantothenoyl-L-cysteine -> CO2 + Phosphopantetheine  (cytosol)
   Genes: NC_010628_1_7488724_7489881

2. ATP:pantetheine-4'-phosphate adenylyltransferase, EC 2.7.7.3
   ATP + Phosphopantetheine <-> PPi + Dephospho-CoA  (cytosol)

3. ATP:dephospho-CoA 3'-phosphotransferase, EC 2.7.1.24
   ATP + Dephospho-CoA -> H+ + ADP + CoA  (cytosol)